One subsystem of Genome-scale model of Yarrowia lipolytica W29 (yhong075-sketch/iyali26_gem), a genome-scale metabolic model of Yarrowia lipolytica: 24 reactions and 13 genes.

- pyruvate + 2-oxobutanoate => (S)-2-acetyl-2-hydroxybutanoate + carbon dioxide in the mitochondria. 2-aceto-2-hydroxybutanoate synthase (EC 2.2.1.6), encoded by YALI1_C00293g [YALI1C00293g] or (YALI1_C13355g [YALI1C13355g] and YALI1_C00293g [YALI1C00293g]). Rhea 27654, 27655; KEGG R08648; MetaNetX MNXR151587.
- H+_p+1 + (S)-2-acetyl-2-hydroxybutanoate + NADPH => NADP(+)_C21H28N7O17P3 + (2R,3R)-2,3-dihydroxy-3-methylpentanoate in the mitochondria. ketol-acid reductoisomerase (2-aceto-2-hydroxybutanoate) (EC 1.1.1.86), encoded by YALI1_D03952g [YALI1D03952g]. Rhea 13493, 13494; MetaNetX MNXR145320.
- (2R,3R)-2,3-dihydroxy-3-methylpentanoate => H2O + (S)-3-methyl-2-oxopentanoate + H+_p+1 in the mitochondria. dihydroxy-acid dehydratase (2,3-dihydroxy-3-methylpentanoate) (EC 4.2.1.9), encoded by YALI1_C32276g [YALI1C32276g]. MetaNetX MNXR198616.
- 2-oxoglutarate + L-isoleucine <=> L-glutamate + (S)-3-methyl-2-oxopentanoate + H+_p+1 in the mitochondria. isoleucine transaminase (EC 2.6.1.42), encoded by COBRAProtein36 [YALI1D01431g]. Rhea 24801, 24802; KEGG R02199; MetaNetX MNXR198610.
- 2-oxoglutarate + L-leucine <=> L-glutamate + 4-methyl-2-oxopentanoate in the mitochondria. leucine transaminase (EC 2.6.1.42, 2.6.1.1, 2.6.1.57, 2.6.1.67, 2.6.1.88, 2.6.1.6), encoded by COBRAProtein36 [YALI1D01431g]. Rhea 18321, 18322; KEGG R01090; MetaNetX MNXR192685.
- 2-oxoglutarate + L-valine <=> L-glutamate + 3-methyl-2-oxobutanoate in the mitochondria. valine transaminase, mitochondiral (EC 2.6.1.42, 2.6.1.6), encoded by COBRAProtein36 [YALI1D01431g]. Rhea 24813, 24814; KEGG R01214; MetaNetX MNXR96230.
- H2O + 3-methyl-2-oxobutanoate + acetyl-CoA => 2-isopropylmalate + coenzyme A in the mitochondria. 2-isopropylmalate synthase (EC 2.3.3.13), encoded by YALI1_B09592g [YALI1B09592g]. Rhea 21524, 21525; KEGG R01213; MetaNetX MNXR188277.
- (2S)-2-isopropyl-3-oxosuccinate => carbon dioxide + 4-methyl-2-oxopentanoate in the mitochondria. 2-oxo-4-methyl-3-carboxypentanoate decarboxylation (EC 1.1.1.85), encoded by COBRAProtein36 [YALI1D01431g]. MetaNetX MNXR159004.
- (2R,3S)-3-isopropylmalate <=> H2O + 2-isopropylmaleic acid + 2 H+_p+1 in the cytoplasm. 3-isopropylmalate dehydratase (EC 4.2.1.33), encoded by YALI1_B02345g [YALI1B02345g]. Rhea 32287, 32288; KEGG R10170; MetaNetX MNXR113536.
- H2O + 2-isopropylmaleic acid + 2 H+_p+1 <=> 2-isopropylmalate in the cytoplasm. 2-isopropylmalate hydratase (EC 4.2.1.33), encoded by YALI1_B02345g [YALI1B02345g]. MetaNetX MNXR195471.
- (2R,3S)-3-isopropylmalate + NAD => (2S)-2-isopropyl-3-oxosuccinate + NADH in the cytoplasm. 3-isopropylmalate dehydrogenase (EC 1.1.1.85), encoded by COBRAProtein47 [YALI1C00464g]. Rhea 10892, 10893; KEGG R04426; MetaNetX MNXR100878.
- (2S)-2-isopropyl-3-oxosuccinate => 4-methyl-2-oxopentanoate + carbon dioxide in the cytoplasm. 2-oxo-4-methyl-3-carboxypentanoate decarboxylation (EC 1.1.1.85), encoded by COBRAProtein36 [YALI1D01431g]. MetaNetX MNXR159004. Closed in the default model.
- 2 pyruvate => H+_p+1 + carbon dioxide + 2-acetyllactic acid in the mitochondria. acetolactate synthase (EC 1.1.1.86, 2.2.1.6), encoded by YALI1_C00293g [YALI1C00293g] or (YALI1_C13355g [YALI1C13355g] and YALI1_C00293g [YALI1C00293g]). Rhea 25249, 25250; KEGG R00006, R00226; MetaNetX MNXR146819.
- (R)-2,3-dihydroxy-3-methylbutanoate => H2O + 3-methyl-2-oxobutanoate in the mitochondria. dihydroxy-acid dehydratase (2,3-dihydroxy-3-methylbutanoate) (EC 4.2.1.9), encoded by YALI1_C32276g [YALI1C32276g]. Rhea 20936, 20937; KEGG R01209, R04441; MetaNetX MNXR97358.
- 2-oxoglutarate + L-isoleucine => L-glutamate + (S)-3-methyl-2-oxopentanoate + H+_p+1 in the cytoplasm. isoleucine transaminase (EC 2.6.1.42), encoded by COBRAProtein36 [YALI1D01431g]. Rhea 24801, 24802; KEGG R02199; MetaNetX MNXR198610. Closed in the default model.
- ATP + L-isoleucine + tRNA(Ile) => AMP + diphosphate + Ile-tRNA(Ile) in the cytoplasm. isoleucyl-tRNA synthetase (EC 6.1.1.5), encoded by COBRAProtein454 [YALI1A00309g]. MetaNetX MNXR145292.
- ATP + L-isoleucine + tRNA(Ile), mitchondrial => AMP + diphosphate + Ile-tRNA(Ile) in the mitochondria. isoleucyl-tRNA synthetase (EC 6.1.1.5), encoded by YALI1_C15180g [YALI1C15180g]. MetaNetX MNXR145292.
- 2-oxoglutarate + L-leucine => L-glutamate + 4-methyl-2-oxopentanoate in the cytoplasm. leucine transaminase (EC 2.6.1.42, 2.6.1.1, 2.6.1.57, 2.6.1.67, 2.6.1.88, 2.6.1.6), encoded by COBRAProtein36 [YALI1D01431g]. Rhea 18321, 18322; KEGG R01090; MetaNetX MNXR192685. Closed in the default model.
- ATP + L-leucine + tRNA(Leu) => AMP + diphosphate + Leu-tRNA(Leu) in the cytoplasm. leucyl-tRNA synthetase (EC 6.1.1.4), encoded by COBRAProtein475 [YALI1E29319g]. MetaNetX MNXR145429.
- ATP + L-leucine + tRNA(Leu), mitchondrial => AMP + diphosphate + Leu-tRNA(Leu) in the mitochondria. leucyl-tRNA synthetase (EC 6.1.1.4), encoded by YALI1_F03527g [YALI1F03527g]. MetaNetX MNXR145429.
- 2-oxoglutarate + L-valine => L-glutamate + 3-methyl-2-oxobutanoate in the cytoplasm. valine transaminase (EC 2.6.1.42, 2.6.1.6), encoded by COBRAProtein36 [YALI1D01431g]. Rhea 24813, 24814; KEGG R01214; MetaNetX MNXR96230. Closed in the default model.
- H2O + 3-methyl-2-oxobutanoate + acetyl-CoA => 2-isopropylmalate + coenzyme A in the cytoplasm. 2-isopropylmalate synthase (EC 2.3.3.13), encoded by YALI1_B09592g [YALI1B09592g]. Rhea 21524, 21525; KEGG R01213; MetaNetX MNXR188277.
- ATP + L-valine + tRNA(Val) => AMP + diphosphate + Val-tRNA(Val) in the cytoplasm. valyl-tRNA synthetase (EC 6.1.1.9), encoded by YALI1_F26873g [YALI1F26873g]. MetaNetX MNXR146736.
- ATP + L-valine + tRNA(Val), mitchondrial => AMP + diphosphate + Val-tRNA(Val) in the mitochondria. valyl-tRNA synthetase (EC 6.1.1.9), encoded by YALI1_F26873g [YALI1F26873g]. MetaNetX MNXR146736.

Subsystem: Valine, leucine and isoleucine biosynthesis